A KEGG organism pathway
Organism: Levilactobacillus suantsaii (Prokaryotes > Bacteria > Bacilli > Levilactobacillus)
Projected from a reference pathway through KEGG orthologs, so not all of it need apply to this organism.
Only part of this genome's gene assignments is listed here. (part 1 of 3)

Reaction sequence 1:
1. beta-D-Glucose 6-phosphate <=> D-Glucono-1,5-lactone 6-phosphate. beta-D-Glucose 6-phosphate + NADP+ <=> D-Glucono-1,5-lactone 6-phosphate + NADPH + H+ (R02736, EC 1.1.1.363, 1.1.1.49). Catalysed by glucose-6-phosphate 1-dehydrogenase: H3M12_02390. Alternatively: beta-D-Glucose 6-phosphate + NAD+ <=> D-Glucono-1,5-lactone 6-phosphate + NADH + H+ (R10907, EC 1.1.1.363). Catalysed by glucose-6-phosphate 1-dehydrogenase: H3M12_02390.
2. D-Glucono-1,5-lactone 6-phosphate <=> 6-Phospho-D-gluconate. D-Glucono-1,5-lactone 6-phosphate + H2O <=> 6-Phospho-D-gluconate (R02035, EC 3.1.1.31). Catalysed by 6-phosphogluconolactonase: H3M12_00380.
3. 6-Phospho-D-gluconate <=> D-Ribulose 5-phosphate. 6-Phospho-D-gluconate + NADP+ <=> D-Ribulose 5-phosphate + CO2 + NADPH + H+ (R01528, EC 1.1.1.44). Catalysed by 6-phosphogluconate dehydrogenase: gndA (H3M12_02410), gnd (H3M12_08480). Alternatively: 6-Phospho-D-gluconate + NAD+ <=> D-Ribulose 5-phosphate + CO2 + NADH + H+ (R10221, EC 1.1.1.343). Catalysed by 6-phosphogluconate dehydrogenase: gndA, gnd.
4. D-Ribulose 5-phosphate <=> D-Xylulose 5-phosphate (R01529, EC 5.1.3.1). Catalysed by ribulose-phosphate 3-epimerase: H3M12_09860.
5. From the product of step 3: D-Ribulose 5-phosphate <=> D-Ribose 5-phosphate. D-Ribose 5-phosphate <=> D-Ribulose 5-phosphate (R01056, EC 5.3.1.6). Catalysed by ribose 5-phosphate isomerase A: rpiA (H3M12_06015).
6. D-Ribose 5-phosphate + D-Xylulose 5-phosphate <=> Sedoheptulose 7-phosphate + D-Glyceraldehyde 3-phosphate. Sedoheptulose 7-phosphate + D-Glyceraldehyde 3-phosphate <=> D-Ribose 5-phosphate + D-Xylulose 5-phosphate (R01641, EC 2.2.1.1). Catalysed by transketolase: tkt (H3M12_08200).
7. Sedoheptulose 7-phosphate + D-Glyceraldehyde 3-phosphate <=> D-Erythrose 4-phosphate + D-Fructose 6-phosphate (R08575, EC 2.2.1.2). Catalysed by transaldolase: H3M12_08950.
8. D-Erythrose 4-phosphate + D-Xylulose 5-phosphate <=> D-Fructose 6-phosphate + D-Glyceraldehyde 3-phosphate. D-Fructose 6-phosphate + D-Glyceraldehyde 3-phosphate <=> D-Erythrose 4-phosphate + D-Xylulose 5-phosphate (R01067, EC 2.2.1.1). Catalysed by transketolase: tkt.
9. D-Fructose 6-phosphate <=> alpha-D-Glucose 6-phosphate. alpha-D-Glucose 6-phosphate <=> D-Fructose 6-phosphate (R13199, EC 5.3.1.9). Catalysed by glucose-6-phosphate isomerase: H3M12_06810.
10. alpha-D-Glucose 6-phosphate <=> beta-D-Glucose 6-phosphate (R02739, EC 5.3.1.9). Catalysed by glucose-6-phosphate isomerase: H3M12_06810.

Reaction sequence 2:
1. D-Fructose 6-phosphate <=> D-Glucosamine 6-phosphate. L-Glutamine + D-Fructose 6-phosphate <=> L-Glutamate + D-Glucosamine 6-phosphate (R00768, EC 2.6.1.16). Catalysed by glutamine---fructose-6-phosphate transaminase (isomerizing): glmS (H3M12_06645).
2. D-Glucosamine 6-phosphate <=> alpha-D-Glucosamine 1-phosphate. alpha-D-Glucosamine 1-phosphate <=> D-Glucosamine 6-phosphate (R02060, EC 5.4.2.10). Catalysed by phosphoglucosamine mutase: H3M12_06640.
3. alpha-D-Glucosamine 1-phosphate <=> N-Acetyl-alpha-D-glucosamine 1-phosphate. Acetyl-CoA + alpha-D-Glucosamine 1-phosphate <=> CoA + N-Acetyl-alpha-D-glucosamine 1-phosphate (R05332, EC 2.3.1.157). Catalysed by bifunctional UDP-N-acetylglucosamine pyrophosphorylase / glucosamine-1-phosphate N-acetyltransferase: glmU (H3M12_05450).
4. N-Acetyl-alpha-D-glucosamine 1-phosphate <=> UDP-N-acetyl-alpha-D-glucosamine. UTP + N-Acetyl-alpha-D-glucosamine 1-phosphate <=> Diphosphate + UDP-N-acetyl-alpha-D-glucosamine (R00416, EC 2.7.7.23). Catalysed by bifunctional UDP-N-acetylglucosamine pyrophosphorylase / glucosamine-1-phosphate N-acetyltransferase: glmU.
5. UDP-N-acetyl-alpha-D-glucosamine <=> UDP-N-acetyl-3-(1-carboxyvinyl)-D-glucosamine. Phosphoenolpyruvate + UDP-N-acetyl-alpha-D-glucosamine <=> UDP-N-acetyl-3-(1-carboxyvinyl)-D-glucosamine + Orthophosphate (R00660, EC 2.5.1.7). Catalysed by UDP-N-acetylglucosamine 1-carboxyvinyltransferase: H3M12_05565, murA (H3M12_10985).
6. UDP-N-acetyl-3-(1-carboxyvinyl)-D-glucosamine <=> UDP-N-acetylmuramate. UDP-N-acetylmuramate + NAD+ <=> UDP-N-acetyl-3-(1-carboxyvinyl)-D-glucosamine + NADH + H+ (R03191, EC 1.3.1.98). Catalysed by UDP-N-acetylmuramate dehydrogenase: murB (H3M12_06615). Alternatively: UDP-N-acetylmuramate + NADP+ <=> UDP-N-acetyl-3-(1-carboxyvinyl)-D-glucosamine + NADPH + H+ (R03192, EC 1.3.1.98). Catalysed by UDP-N-acetylmuramate dehydrogenase: murB.

Reaction sequence 3:
1. Glycerone phosphate <=> D-Glyceraldehyde 3-phosphate. D-Glyceraldehyde 3-phosphate <=> Glycerone phosphate (R01015, EC 5.3.1.1). Catalysed by triosephosphate isomerase (TIM): H3M12_06510.
2. D-Glyceraldehyde 3-phosphate <=> 3-Phospho-D-glyceroyl phosphate. D-Glyceraldehyde 3-phosphate + Orthophosphate + NAD+ <=> 3-Phospho-D-glyceroyl phosphate + NADH + H+ (R01061, EC 1.2.1.12). Catalysed by glyceraldehyde 3-phosphate dehydrogenase (phosphorylating): gap (H3M12_06500).
3. 3-Phospho-D-glyceroyl phosphate <=> 3-Phospho-D-glycerate. ATP + 3-Phospho-D-glycerate <=> ADP + 3-Phospho-D-glyceroyl phosphate (R01512, EC 2.7.2.3). Catalysed by phosphoglycerate kinase: H3M12_06505.
4. 3-Phospho-D-glycerate <=> 2-Phospho-D-glycerate. 2-Phospho-D-glycerate <=> 3-Phospho-D-glycerate (R01518, EC 5.4.2.11). Catalysed by 2,3-bisphosphoglycerate-dependent phosphoglycerate mutase: H3M12_01080, H3M12_05995.
5. 2-Phospho-D-glycerate <=> Phosphoenolpyruvate. 2-Phospho-D-glycerate <=> Phosphoenolpyruvate + H2O (R00658, EC 4.2.1.11). Catalysed by enolase 1/2/3: eno (H3M12_06515), eno (H3M12_07165).
6. Phosphoenolpyruvate <=> Pyruvate. ATP + Pyruvate <=> ADP + Phosphoenolpyruvate (R00200, EC 2.7.1.40). Catalysed by pyruvate kinase: pyk (H3M12_08955).

Reaction sequence 4:
1. Pantothenate <=> D-4'-Phosphopantothenate. ATP + Pantothenate <=> ADP + D-4'-Phosphopantothenate (R03018, EC 2.7.1.33). Catalysed by type I pantothenate kinase: H3M12_11790.
2. D-4'-Phosphopantothenate <=> (R)-4'-Phosphopantothenoyl-L-cysteine. CTP + D-4'-Phosphopantothenate + L-Cysteine <=> CMP + Diphosphate + (R)-4'-Phosphopantothenoyl-L-cysteine (R04231, EC 6.3.2.5). Catalysed by phosphopantothenoylcysteine decarboxylase / phosphopantothenate---cysteine ligase: coaBC (H3M12_09895).
3. (R)-4'-Phosphopantothenoyl-L-cysteine <=> Pantetheine 4'-phosphate. (R)-4'-Phosphopantothenoyl-L-cysteine <=> Pantetheine 4'-phosphate + CO2 (R03269, EC 4.1.1.36). Catalysed by phosphopantothenoylcysteine decarboxylase / phosphopantothenate---cysteine ligase: coaBC.
4. Pantetheine 4'-phosphate <=> Dephospho-CoA. ATP + Pantetheine 4'-phosphate <=> Diphosphate + Dephospho-CoA (R03035, EC 2.7.7.3). Catalysed by pantetheine-phosphate adenylyltransferase: coaD (H3M12_08305).
5. Dephospho-CoA <=> CoA. ATP + Dephospho-CoA <=> ADP + CoA (R00130, EC 2.7.1.24). Catalysed by dephospho-CoA kinase: H3M12_10255.

Reaction sequence 5:
1. D-Galactose <=> alpha-D-Galactose (R10619, EC 5.1.3.3). Catalysed by aldose 1-epimerase: H3M12_00485, H3M12_04965.
2. alpha-D-Galactose <=> alpha-D-Galactose 1-phosphate. ATP + alpha-D-Galactose <=> ADP + alpha-D-Galactose 1-phosphate (R01092, EC 2.7.1.6). Catalysed by galactokinase: H3M12_00460.
3. alpha-D-Galactose 1-phosphate + UDP-glucose <=> UDP-alpha-D-galactose + D-Glucose 1-phosphate. UDP-glucose + alpha-D-Galactose 1-phosphate <=> D-Glucose 1-phosphate + UDP-alpha-D-galactose (R00955, EC 2.7.7.12). Catalysed by UDPglucose--hexose-1-phosphate uridylyltransferase: H3M12_00450.
4. UDP-alpha-D-galactose <=> UDP-glucose. UDP-glucose <=> UDP-alpha-D-galactose (R00291, EC 5.1.3.2). Catalysed by UDP-glucose 4-epimerase: galE (H3M12_00455).

Reaction sequence 6:
1. 5-(2-Hydroxyethyl)-4-methylthiazole <=> 4-Methyl-5-(2-phosphooxyethyl)thiazole. ATP + 5-(2-Hydroxyethyl)-4-methylthiazole <=> ADP + 4-Methyl-5-(2-phosphooxyethyl)thiazole (R04448, EC 2.7.1.50). Catalysed by hydroxyethylthiazole kinase: thiM (H3M12_01360).
2. New starting compound: 4-Amino-5-hydroxymethyl-2-methylpyrimidine <=> 4-Amino-2-methyl-5-(phosphooxymethyl)pyrimidine. ATP + 4-Amino-5-hydroxymethyl-2-methylpyrimidine <=> ADP + 4-Amino-2-methyl-5-(phosphooxymethyl)pyrimidine (R03471, EC 2.7.1.49). Catalysed by hydroxymethylpyrimidine/phosphomethylpyrimidine kinase: thiD (H3M12_00580), thiD (H3M12_01355).
3. 4-Amino-2-methyl-5-(phosphooxymethyl)pyrimidine <=> 4-Amino-5-hydroxymethyl-2-methylpyrimidine diphosphate. ATP + 4-Amino-2-methyl-5-(phosphooxymethyl)pyrimidine <=> ADP + 4-Amino-5-hydroxymethyl-2-methylpyrimidine diphosphate (R04509, EC 2.7.4.7). Catalysed by hydroxymethylpyrimidine/phosphomethylpyrimidine kinase: thiD.
4. 4-Amino-5-hydroxymethyl-2-methylpyrimidine diphosphate + 4-Methyl-5-(2-phosphooxyethyl)thiazole <=> Thiamin monophosphate. 4-Amino-5-hydroxymethyl-2-methylpyrimidine diphosphate + 4-Methyl-5-(2-phosphooxyethyl)thiazole <=> Diphosphate + Thiamin monophosphate (R03223, EC 2.5.1.3). Catalysed by thiamine-phosphate pyrophosphorylase: thiE (H3M12_01350).

Reaction sequence 7:
1. Dimethylallyl diphosphate + Isopentenyl diphosphate <=> Geranyl diphosphate. Dimethylallyl diphosphate + Isopentenyl diphosphate <=> Diphosphate + Geranyl diphosphate (R01658, EC 2.5.1.1). Catalysed by geranylgeranyl diphosphate synthase, type II: H3M12_09930.
2. Geranyl diphosphate + Isopentenyl diphosphate <=> trans,trans-Farnesyl diphosphate. Geranyl diphosphate + Isopentenyl diphosphate <=> Diphosphate + trans,trans-Farnesyl diphosphate (R02003, EC 2.5.1.10). Catalysed by geranylgeranyl diphosphate synthase, type II: H3M12_09930.
3. trans,trans-Farnesyl diphosphate + Isopentenyl diphosphate <=> Geranylgeranyl diphosphate. trans,trans-Farnesyl diphosphate + Isopentenyl diphosphate <=> Diphosphate + Geranylgeranyl diphosphate (R02061, EC 2.5.1.29). Catalysed by geranylgeranyl diphosphate synthase, type II: H3M12_09930.

Reaction sequence 8:
1. alpha-D-Glucose <=> alpha-D-Glucose 6-phosphate. ATP + alpha-D-Glucose <=> ADP + alpha-D-Glucose 6-phosphate (R01786, EC 2.7.1.2). Catalysed by glucokinase: H3M12_10050.
2. alpha-D-Glucose 6-phosphate <=> D-Glucose 1-phosphate. D-Glucose 1-phosphate <=> alpha-D-Glucose 6-phosphate (R00959, EC 5.4.2.2). Catalysed by phosphoglucomutase: H3M12_00480.
3. D-Glucose 1-phosphate <=> UDP-glucose. UTP + D-Glucose 1-phosphate <=> Diphosphate + UDP-glucose (R00289, EC 2.7.7.9). Catalysed by UTP--glucose-1-phosphate uridylyltransferase: galU (H3M12_06405).

Reaction sequence 9:
1. Acetyl-CoA <=> Acetyl phosphate. Acetyl-CoA + Orthophosphate <=> CoA + Acetyl phosphate (R00230, EC 2.3.1.8). Catalysed by phosphate acetyltransferase: pta (H3M12_06560).
2. Acetyl phosphate <=> Acetate. ATP + Acetate <=> ADP + Acetyl phosphate (R00315, EC 2.7.2.1). Catalysed by acetate kinase: H3M12_02180, H3M12_10565.

Reaction sequence 10 (genes listed for only part of it):
1. L-Aspartate <=> 4-Phospho-L-aspartate. ATP + L-Aspartate <=> ADP + 4-Phospho-L-aspartate (R00480, EC 2.7.2.4). Catalysed by aspartate kinase: H3M12_05685.
2. 4-Phospho-L-aspartate <=> L-Aspartate 4-semialdehyde. L-Aspartate 4-semialdehyde + Orthophosphate + NADP+ <=> 4-Phospho-L-aspartate + NADPH + H+ (R02291, EC 1.2.1.11). Catalysed by aspartate-semialdehyde dehydrogenase: H3M12_05720.
3. L-Aspartate 4-semialdehyde <=> (2S,4S)-4-Hydroxy-2,3,4,5-tetrahydrodipicolinate. L-Aspartate 4-semialdehyde + Pyruvate <=> (2S,4S)-4-Hydroxy-2,3,4,5-tetrahydrodipicolinate + H2O (R10147, EC 4.3.3.7). Catalysed by 4-hydroxy-tetrahydrodipicolinate synthase: dapA (H3M12_05705).
4. (2S,4S)-4-Hydroxy-2,3,4,5-tetrahydrodipicolinate <=> 2,3,4,5-Tetrahydrodipicolinate. 2,3,4,5-Tetrahydrodipicolinate + NAD+ + H2O <=> (2S,4S)-4-Hydroxy-2,3,4,5-tetrahydrodipicolinate + NADH + H+ (R04198, EC 1.17.1.8). Catalysed by 4-hydroxy-tetrahydrodipicolinate reductase: H3M12_05710. Alternatively: 2,3,4,5-Tetrahydrodipicolinate + NADP+ + H2O <=> (2S,4S)-4-Hydroxy-2,3,4,5-tetrahydrodipicolinate + NADPH + H+ (R04199, EC 1.17.1.8). Catalysed by 4-hydroxy-tetrahydrodipicolinate reductase: H3M12_05710.
5. 2,3,4,5-Tetrahydrodipicolinate <=> N-Acetyl-L-2-amino-6-oxopimelate. Reaction R04364.
6. N-Acetyl-L-2-amino-6-oxopimelate <=> N6-Acetyl-LL-2,6-diaminoheptanedioate. N6-Acetyl-LL-2,6-diaminoheptanedioate + 2-Oxoglutarate <=> N-Acetyl-L-2-amino-6-oxopimelate + L-Glutamate (R04467, EC 2.6.1.-). Catalysed by aminotransferase: H3M12_05715.
7. N6-Acetyl-LL-2,6-diaminoheptanedioate <=> LL-2,6-Diaminoheptanedioate. N6-Acetyl-LL-2,6-diaminoheptanedioate + H2O <=> Acetate + LL-2,6-Diaminoheptanedioate (R02733, EC 3.5.1.47). Catalysed by N-acetyldiaminopimelate deacetylase: H3M12_05700.
8. LL-2,6-Diaminoheptanedioate <=> meso-2,6-Diaminoheptanedioate (R02735, EC 5.1.1.7). Catalysed by diaminopimelate epimerase: H3M12_05680.
9. meso-2,6-Diaminoheptanedioate <=> L-Lysine. meso-2,6-Diaminoheptanedioate <=> L-Lysine + CO2 (R00451, EC 4.1.1.20). Catalysed by diaminopimelate decarboxylase: lysA (H3M12_05690).

Reaction sequence 11 (genes listed for only part of it):
1. L-Aspartate <=> 4-Phospho-L-aspartate. Reaction R00480 (H3M12_05685), as in step 1 of reaction sequence 10.
2. 4-Phospho-L-aspartate <=> L-Aspartate 4-semialdehyde. Reaction R02291 (H3M12_05720), as in step 2 of reaction sequence 10.
3. L-Aspartate 4-semialdehyde <=> (2S,4S)-4-Hydroxy-2,3,4,5-tetrahydrodipicolinate. Reaction R10147 (dapA), as in step 3 of reaction sequence 10.
4. (2S,4S)-4-Hydroxy-2,3,4,5-tetrahydrodipicolinate <=> 2,3,4,5-Tetrahydrodipicolinate. Reaction R04198 (H3M12_05710), as in step 4 of reaction sequence 10. Alternatively: Reaction R04199 (H3M12_05710), as in step 4 of reaction sequence 10.
5. 2,3,4,5-Tetrahydrodipicolinate <=> N-Succinyl-2-L-amino-6-oxoheptanedioate. Succinyl-CoA + 2,3,4,5-Tetrahydrodipicolinate + H2O <=> CoA + N-Succinyl-2-L-amino-6-oxoheptanedioate (R04365, EC 2.3.1.117). Catalysed by 2,3,4,5-tetrahydropyridine-2,6-dicarboxylate N-succinyltransferase: dapD (H3M12_05695).
6. N-Succinyl-2-L-amino-6-oxoheptanedioate <=> N-Succinyl-LL-2,6-diaminoheptanedioate. Reaction R04475.
7. N-Succinyl-LL-2,6-diaminoheptanedioate <=> LL-2,6-Diaminoheptanedioate. N-Succinyl-LL-2,6-diaminoheptanedioate + H2O <=> Succinate + LL-2,6-Diaminoheptanedioate (R02734, EC 3.5.1.18). Catalysed by succinyl-diaminopimelate desuccinylase: H3M12_01530, H3M12_02985, H3M12_04390.
8. LL-2,6-Diaminoheptanedioate <=> meso-2,6-Diaminoheptanedioate. Reaction R02735 (H3M12_05680), as in step 8 of reaction sequence 10.
9. meso-2,6-Diaminoheptanedioate <=> L-Lysine. Reaction R00451 (lysA), as in step 9 of reaction sequence 10.

Reaction sequence 12 (genes listed for only part of it):
1. L-Aspartate <=> 4-Phospho-L-aspartate. Reaction R00480 (H3M12_05685), as in step 1 of reaction sequence 10.
2. 4-Phospho-L-aspartate <=> L-Aspartate 4-semialdehyde. Reaction R02291 (H3M12_05720), as in step 2 of reaction sequence 10.
3. L-Aspartate 4-semialdehyde <=> L-Homoserine. L-Homoserine + NAD+ <=> L-Aspartate 4-semialdehyde + NADH + H+ (R01773, EC 1.1.1.3). Catalysed by homoserine dehydrogenase: H3M12_09330. Alternatively: L-Homoserine + NADP+ <=> L-Aspartate 4-semialdehyde + NADPH + H+ (R01775, EC 1.1.1.3). Catalysed by homoserine dehydrogenase: H3M12_09330.
4. L-Homoserine <=> O-Succinyl-L-homoserine. Succinyl-CoA + L-Homoserine <=> CoA + O-Succinyl-L-homoserine (R01777, EC 2.3.1.46). Catalysed by homoserine O-succinyltransferase/O-acetyltransferase: H3M12_09340.
5. O-Succinyl-L-homoserine <=> L-Cystathionine. Reaction R03260.
6. From the product of step 3: L-Homoserine <=> O-Phospho-L-homoserine. ATP + L-Homoserine <=> ADP + O-Phospho-L-homoserine (R01771, EC 2.7.1.39). Catalysed by homoserine kinase: H3M12_05925.
7. O-Phospho-L-homoserine <=> L-Cystathionine. Reaction R13363.
8. L-Cystathionine <=> L-Homocysteine. L-Cystathionine + H2O <=> L-Homocysteine + Ammonia + Pyruvate (R01286, EC 4.4.1.13). Catalysed by cysteine-S-conjugate beta-lyase: H3M12_05590; cysteine-S-conjugate beta-lyase: H3M12_04675.
9. L-Homocysteine <=> L-Methionine. Reaction R00946 or R04405.

Reaction sequence 13 (genes listed for only part of it):
1. Acetyl-CoA <=> Acetoacetyl-CoA. 2 Acetyl-CoA <=> CoA + Acetoacetyl-CoA (R00238, EC 2.3.1.9). Catalysed by acetyl-CoA C-acetyltransferase: H3M12_02915.
2. Acetoacetyl-CoA + Acetyl-CoA <=> (S)-3-Hydroxy-3-methylglutaryl-CoA. (S)-3-Hydroxy-3-methylglutaryl-CoA + CoA <=> Acetyl-CoA + H2O + Acetoacetyl-CoA (R01978, EC 2.3.3.10). Catalysed by hydroxymethylglutaryl-CoA synthase: H3M12_08510.
3. (S)-3-Hydroxy-3-methylglutaryl-CoA <=> (R)-Mevalonate. Reaction R02082.
4. (R)-Mevalonate <=> (R)-5-Phosphomevalonate. ATP + (R)-Mevalonate <=> ADP + (R)-5-Phosphomevalonate (R02245, EC 2.7.1.36). Catalysed by mevalonate kinase: mvk (H3M12_09675).
5. (R)-5-Phosphomevalonate <=> (R)-5-Diphosphomevalonate. ATP + (R)-5-Phosphomevalonate <=> ADP + (R)-5-Diphosphomevalonate (R03245, EC 2.7.4.2). Catalysed by phosphomevalonate kinase: H3M12_09685.
6. (R)-5-Diphosphomevalonate <=> Isopentenyl diphosphate. ATP + (R)-5-Diphosphomevalonate <=> ADP + Orthophosphate + Isopentenyl diphosphate + CO2 (R01121, EC 4.1.1.33). Catalysed by diphosphomevalonate decarboxylase: mvaD (H3M12_09680).
7. Isopentenyl diphosphate <=> Dimethylallyl diphosphate (R01123, EC 5.3.3.2). Catalysed by isopentenyl-diphosphate Delta-isomerase: H3M12_09690.

Reaction sequence 14 (genes listed for only part of it):
1. L-Glutamine <=> Carbamoyl phosphate. 2 ATP + L-Glutamine + HCO3- + H2O <=> 2 ADP + Orthophosphate + L-Glutamate + Carbamoyl phosphate (R00575, EC 6.3.5.5). Catalysed by carbamoyl-phosphate synthase large subunit: carB (H3M12_05625), H3M12_09420; carbamoyl-phosphate synthase small subunit: H3M12_05620, H3M12_09425.
2. Carbamoyl phosphate <=> N-Carbamoyl-L-aspartate. Carbamoyl phosphate + L-Aspartate <=> Orthophosphate + N-Carbamoyl-L-aspartate (R01397, EC 2.1.3.2). Catalysed by aspartate carbamoyltransferase catalytic subunit: H3M12_05610.
3. N-Carbamoyl-L-aspartate <=> (S)-Dihydroorotate. Reaction R01993.
4. (S)-Dihydroorotate <=> Orotate. (S)-Dihydroorotate + NAD+ <=> Orotate + H+ + NADH (R01869, EC 1.3.1.14). Catalysed by dihydroorotate dehydrogenase (NAD+) catalytic subunit: H3M12_05630.
5. Orotate + 5-Phospho-alpha-D-ribose 1-diphosphate <=> Orotidine 5'-phosphate. Orotidine 5'-phosphate + Diphosphate <=> Orotate + 5-Phospho-alpha-D-ribose 1-diphosphate (R01870, EC 2.4.2.10). Catalysed by orotate phosphoribosyltransferase: H3M12_04205.
6. Orotidine 5'-phosphate <=> UMP. Orotidine 5'-phosphate <=> UMP + CO2 (R00965, EC 4.1.1.23). Catalysed by orotidine-5'-phosphate decarboxylase: pyrF (H3M12_04200).

Reaction sequence 15 (genes listed for only part of it):
1. IMP <=> Xanthosine 5'-phosphate. IMP + NAD+ + H2O <=> Xanthosine 5'-phosphate + NADH + H+ (R01130, EC 1.1.1.205). Catalysed by IMP dehydrogenase: H3M12_01145.
2. Xanthosine 5'-phosphate <=> GMP. ATP + Xanthosine 5'-phosphate + Ammonia <=> AMP + Diphosphate + GMP (R01230, EC 6.3.5.2). Catalysed by GMP synthase (glutamine-hydrolysing): guaA (H3M12_11780). Alternatively: ATP + Xanthosine 5'-phosphate + L-Glutamine + H2O <=> AMP + Diphosphate + GMP + L-Glutamate (R01231, EC 6.3.5.2). Catalysed by GMP synthase (glutamine-hydrolysing): guaA.
3. GMP <=> GDP. ATP + GMP <=> ADP + GDP (R00332, EC 2.7.4.8). Catalysed by guanylate kinase: gmk (H3M12_09905), H3M12_11920.
4. GDP <=> GTP. Reaction R00330.

Reaction sequence 16 (genes listed for only part of it):
1. ADP <=> dADP. dADP + Thioredoxin disulfide + H2O <=> Thioredoxin + ADP (R02017, EC 1.17.4.1). Catalysed by ribonucleoside-diphosphate reductase alpha chain: nrdE (H3M12_06120); ribonucleoside-diphosphate reductase beta chain: nrdF (H3M12_06115).
2. dADP <=> dATP. Reaction R01137.
3. New starting compound: GDP <=> dGDP. dGDP + Thioredoxin disulfide + H2O <=> GDP + Thioredoxin (R02019, EC 1.17.4.1). Catalysed by ribonucleoside-diphosphate reductase alpha chain: nrdE; ribonucleoside-diphosphate reductase beta chain: nrdF.
4. dGDP <=> dGTP. Reaction R01857.
5. New starting compound: CDP <=> dCDP. dCDP + Thioredoxin disulfide + H2O <=> Thioredoxin + CDP (R02024, EC 1.17.4.1). Catalysed by ribonucleoside-diphosphate reductase alpha chain: nrdE; ribonucleoside-diphosphate reductase beta chain: nrdF.
6. dCDP <=> dCTP. Reaction R02326.
7. New starting compound: UDP <=> dUDP. dUDP + Thioredoxin disulfide + H2O <=> Thioredoxin + UDP (R02018, EC 1.17.4.1). Catalysed by ribonucleoside-diphosphate reductase alpha chain: nrdE; ribonucleoside-diphosphate reductase beta chain: nrdF.
8. dUDP <=> dUTP. Reaction R02331.

Reaction sequence 17 (genes listed for only part of it):
1. D-Glucuronate <=> D-Fructuronate (R01482, EC 5.3.1.12). Catalysed by glucuronate isomerase: uxaC (H3M12_02065), uxaC (H3M12_02135).
2. D-Fructuronate <=> D-Mannonate. D-Mannonate + NAD+ <=> D-Fructuronate + NADH + H+ (R02454, EC 1.1.1.57). Catalysed by fructuronate reductase: H3M12_02115.
3. D-Mannonate <=> 2-Dehydro-3-deoxy-D-gluconate. D-Mannonate <=> 2-Dehydro-3-deoxy-D-gluconate + H2O (R05606, EC 4.2.1.8). Catalysed by mannonate dehydratase: uxuA (H3M12_02090).
4. 2-Dehydro-3-deoxy-D-gluconate <=> 2-Dehydro-3-deoxy-6-phospho-D-gluconate. ATP + 2-Dehydro-3-deoxy-D-gluconate <=> ADP + 2-Dehydro-3-deoxy-6-phospho-D-gluconate (R01541, EC 2.7.1.45). Catalysed by 2-dehydro-3-deoxygluconokinase: H3M12_02085.
5. 2-Dehydro-3-deoxy-6-phospho-D-gluconate <=> Pyruvate + D-Glyceraldehyde 3-phosphate. Reaction R05605.

Reaction sequence 18 (genes listed for only part of it):
1. UDP <=> dUDP. Reaction R02018 (nrdE, nrdF), as in step 7 of reaction sequence 16.
2. dUDP <=> dUTP. Reaction R02331.
3. dUTP <=> dUMP. dUTP + H2O <=> dUMP + Diphosphate (R02100, EC 3.6.1.23). Catalysed by dUTP diphosphatase: H3M12_06025.
4. dUMP <=> dTMP. dUMP + 5,10-Methylenetetrahydrofolate <=> Dihydrofolate + dTMP (R02101, EC 2.1.1.45). Catalysed by thymidylate synthase: H3M12_09050.
5. dTMP <=> dTDP. ATP + dTMP <=> ADP + dTDP (R02094, EC 2.7.4.9). Catalysed by dTMP kinase: H3M12_06210.
6. dTDP <=> dTTP. Reaction R02093.

Reaction sequence 19 (genes listed for only part of it):
1. AMP <=> IMP. Reaction R00181.
2. IMP <=> Inosine. IMP + H2O <=> Inosine + Orthophosphate (R01126, EC 3.1.3.5). Catalysed by 5'-nucleotidase: H3M12_05315.
3. From the substrate of step 1: AMP <=> Adenosine. AMP + H2O <=> Adenosine + Orthophosphate (R00183, EC 3.1.3.5). Catalysed by 5'-nucleotidase: H3M12_05315.
4. Adenosine <=> Inosine. Adenosine + H2O <=> Inosine + Ammonia (R01560, EC 3.5.4.4). Catalysed by adenosine deaminase: add (H3M12_04530).
5. Inosine <=> Hypoxanthine. Inosine + Orthophosphate <=> Hypoxanthine + alpha-D-Ribose 1-phosphate (R01863, EC 2.4.2.1). Catalysed by purine-nucleoside phosphorylase: deoD (H3M12_07180).
6. Hypoxanthine <=> Xanthine. Reaction R01768 or R01769.
7. Xanthine <=> Urate. Reaction R02103 or R02107.

Reaction sequence 20 (genes listed for only part of it):
1. UMP <=> UDP. ATP + UMP <=> ADP + UDP (R00158, EC 2.7.4.22). Catalysed by uridylate kinase: H3M12_08580.
2. UDP <=> UTP. Reaction R00156.
3. UTP <=> CTP. ATP + UTP + Ammonia <=> ADP + Orthophosphate + CTP (R00571, EC 6.3.4.2). Catalysed by CTP synthase: H3M12_05560. Alternatively: ATP + UTP + L-Glutamine + H2O <=> ADP + Orthophosphate + CTP + L-Glutamate (R00573, EC 6.3.4.2). Catalysed by CTP synthase: H3M12_05560.
4. CTP <=> CDP. Reaction R00570.

Reaction sequence 21 (genes listed for only part of it):
1. Tetrahydrofolate <=> 5,10-Methylenetetrahydrofolate. Reaction R00945.
2. 5,10-Methylenetetrahydrofolate <=> 5,10-Methenyltetrahydrofolate. 5,10-Methylenetetrahydrofolate + NADP+ <=> 5,10-Methenyltetrahydrofolate + NADPH (R01220, EC 1.5.1.5). Catalysed by methylenetetrahydrofolate dehydrogenase (NADP+) / methenyltetrahydrofolate cyclohydrolase: H3M12_09945.
3. 5,10-Methenyltetrahydrofolate <=> 10-Formyltetrahydrofolate. 5,10-Methenyltetrahydrofolate + H2O <=> 10-Formyltetrahydrofolate + H+ (R01655, EC 3.5.4.9). Catalysed by methylenetetrahydrofolate dehydrogenase (NADP+) / methenyltetrahydrofolate cyclohydrolase: H3M12_09945.
4. 10-Formyltetrahydrofolate <=> Tetrahydrofolate. Tetrahydrofolate + Formate + ATP <=> ADP + Orthophosphate + 10-Formyltetrahydrofolate (R00943, EC 6.3.4.3). Catalysed by formate--tetrahydrofolate ligase: H3M12_09470.

Reaction sequence 22 (genes listed for only part of it):
1. L-Aspartate <=> Iminoaspartate. Reaction R00481 or R07410 or R07407.
2. Iminoaspartate <=> Quinolinate. Reaction R04292.
3. Quinolinate <=> Nicotinate D-ribonucleotide. Nicotinate D-ribonucleotide + Diphosphate + CO2 <=> Quinolinate + 5-Phospho-alpha-D-ribose 1-diphosphate (R03348, EC 2.4.2.19). Catalysed by nicotinate-nucleotide pyrophosphorylase (carboxylating): nadC (H3M12_02050).
4. Nicotinate D-ribonucleotide <=> Deamino-NAD+. ATP + Nicotinate D-ribonucleotide <=> Diphosphate + Deamino-NAD+ (R03005, EC 2.7.7.18). Catalysed by nicotinate-nucleotide adenylyltransferase: H3M12_10200.
5. Deamino-NAD+ <=> NAD+. ATP + Deamino-NAD+ + Ammonia <=> AMP + Diphosphate + NAD+ (R00189, EC 6.3.1.5). Catalysed by NAD+ synthase: nadE (H3M12_05910).

Reaction sequence 23 (genes listed for only part of it):
1. L-Methionine <=> S-Adenosyl-L-methionine. Orthophosphate + Diphosphate + S-Adenosyl-L-methionine <=> ATP + L-Methionine + H2O (R00177, EC 2.5.1.6). Catalysed by S-adenosylmethionine synthetase: H3M12_07595.
2. S-Adenosyl-L-methionine <=> S-Adenosyl-L-homocysteine. Reaction R10404.
3. S-Adenosyl-L-homocysteine <=> S-Ribosyl-L-homocysteine. S-Adenosyl-L-homocysteine + H2O <=> S-Ribosyl-L-homocysteine + Adenine (R00194, EC 3.2.2.9). Catalysed by adenosylhomocysteine nucleosidase: H3M12_08130.
4. S-Ribosyl-L-homocysteine <=> L-Homocysteine. S-Ribosyl-L-homocysteine <=> (S)-4,5-Dihydroxypentane-2,3-dione + L-Homocysteine (R01291, EC 4.4.1.21). Catalysed by S-ribosylhomocysteine lyase: H3M12_04845.
5. L-Homocysteine <=> L-Cystathionine. Reaction R10305.
6. L-Cystathionine <=> L-Cysteine. Reaction R01001.

Reaction sequence 24 (genes listed for only part of it):
1. Ammonia <=> L-Glutamine. ATP + L-Glutamate + Ammonia <=> ADP + Orthophosphate + L-Glutamine (R00253, EC 6.3.1.2). Catalysed by glutamine synthetase: glnA (H3M12_10000).
2. L-Glutamine <=> Carbamoyl phosphate. Reaction R00575 (carB, H3M12_09420, H3M12_05620, H3M12_09425), as in step 1 of reaction sequence 14.
3. Carbamoyl phosphate <=> L-Citrulline. Carbamoyl phosphate + L-Ornithine <=> Orthophosphate + L-Citrulline (R01398, EC 2.1.3.3). Catalysed by ornithine carbamoyltransferase: argF (H3M12_05240).
4. L-Citrulline <=> N-(L-Arginino)succinate. Reaction R01954.
5. N-(L-Arginino)succinate <=> L-Arginine. Reaction R01086.
6. L-Arginine <=> CO2 + Ammonia. Reaction R13308.

Reaction sequence 25 (genes listed for only part of it):
1. IMP <=> N6-(1,2-Dicarboxyethyl)-AMP. Reaction R01135.
2. N6-(1,2-Dicarboxyethyl)-AMP <=> AMP. N6-(1,2-Dicarboxyethyl)-AMP <=> Fumarate + AMP (R01083, EC 4.3.2.2). Catalysed by adenylosuccinate lyase: purB (H3M12_01430).
3. AMP <=> ADP. ATP + AMP <=> 2 ADP (R00127, EC 2.7.4.3). Catalysed by adenylate kinase: H3M12_11235.
4. ADP <=> ATP. Reaction R00331.

Reaction sequence 26 (genes listed for only part of it):
1. GMP <=> Guanosine. GMP + H2O <=> Guanosine + Orthophosphate (R01227, EC 3.1.3.5). Catalysed by 5'-nucleotidase: H3M12_05315.
2. Guanosine <=> Guanine. Guanosine + Orthophosphate <=> Guanine + alpha-D-Ribose 1-phosphate (R02147, EC 2.4.2.1). Catalysed by purine-nucleoside phosphorylase: deoD.
3. Guanine <=> Xanthine. Reaction R01676.
4. Xanthine <=> Urate. Reaction R02103 or R02107.

Further reactions:
  But-2-enoyl-[acyl-carrier protein] <=> Butyryl-[acp]. Butyryl-[acp] + NAD+ <=> But-2-enoyl-[acyl-carrier protein] + NADH + H+ (R04429, EC 1.3.1.9). Catalysed by enoyl-[acyl-carrier protein] reductase II: H3M12_09260.
  trans-Hex-2-enoyl-[acp] <=> Hexanoyl-[acp]. Hexanoyl-[acp] + NAD+ <=> trans-Hex-2-enoyl-[acp] + NADH + H+ (R04955, EC 1.3.1.9). Catalysed by enoyl-[acyl-carrier protein] reductase II: H3M12_09260.
  trans-Oct-2-enoyl-[acp] <=> Octanoyl-[acp]. Octanoyl-[acp] + NAD+ <=> trans-Oct-2-enoyl-[acp] + NADH + H+ (R04958, EC 1.3.1.9). Catalysed by enoyl-[acyl-carrier protein] reductase II: H3M12_09260.
  trans-Dec-2-enoyl-[acp] <=> Decanoyl-[acp]. Decanoyl-[acp] + NAD+ <=> trans-Dec-2-enoyl-[acp] + NADH + H+ (R04961, EC 1.3.1.9). Catalysed by enoyl-[acyl-carrier protein] reductase II: H3M12_09260.
  trans-Dodec-2-enoyl-[acp] <=> Dodecanoyl-[acyl-carrier protein]. Dodecanoyl-[acyl-carrier protein] + NAD+ <=> trans-Dodec-2-enoyl-[acp] + NADH + H+ (R04724, EC 1.3.1.9). Catalysed by enoyl-[acyl-carrier protein] reductase II: H3M12_09260.
  trans-Tetradec-2-enoyl-[acp] <=> Tetradecanoyl-[acp]. Tetradecanoyl-[acp] + NAD+ <=> trans-Tetradec-2-enoyl-[acp] + NADH + H+ (R04966, EC 1.3.1.9). Catalysed by enoyl-[acyl-carrier protein] reductase II: H3M12_09260.
  trans-Hexadec-2-enoyl-[acp] <=> Hexadecanoyl-[acp]. Hexadecanoyl-[acp] + NAD+ <=> trans-Hexadec-2-enoyl-[acp] + NADH + H+ (R04969, EC 1.3.1.9). Catalysed by enoyl-[acyl-carrier protein] reductase II: H3M12_09260.
  3-Oxohexanoyl-CoA <=> Butanoyl-CoA + Acetyl-CoA. Acetyl-CoA + Butanoyl-CoA <=> CoA + 3-Oxohexanoyl-CoA (R01177, EC 2.3.1.9). Catalysed by acetyl-CoA C-acetyltransferase: H3M12_02915.
  Fumarate <=> (S)-Malate. (S)-Malate <=> Fumarate + H2O (R01082, EC 4.2.1.2). Catalysed by fumarate hydratase, class II: H3M12_03070.
  2-Hydroxymuconate <=> gamma-Oxalocrotonate (R03966, EC 5.3.2.6). Catalysed by 4-oxalocrotonate tautomerase: H3M12_09715.
  Acetaldehyde <=> Acetyl-CoA. Acetaldehyde + CoA + NAD+ <=> Acetyl-CoA + NADH + H+ (R00228, EC 1.2.1.10). Catalysed by acetaldehyde dehydrogenase / alcohol dehydrogenase: adhE (H3M12_02205).
  2-Hydroxy-5-methyl-cis,cis-muconate <=> 2-Oxo-5-methyl-cis-muconate (R05389, EC 5.3.2.6). Catalysed by 4-oxalocrotonate tautomerase: H3M12_09715.
  Pyruvate <=> Phosphoenolpyruvate. ATP + Pyruvate + H2O <=> AMP + Phosphoenolpyruvate + Orthophosphate (R00199, EC 2.7.9.2). Catalysed by pyruvate, water dikinase: ppsA (H3M12_06940).
  Dihydropteroate <=> Dihydrofolate. ATP + Dihydropteroate + L-Glutamate <=> ADP + Orthophosphate + Dihydrofolate (R02237, EC 6.3.2.12, 6.3.2.17). Catalysed by dihydrofolate synthase / folylpolyglutamate synthase: H3M12_10850.
  Dihydrofolate <=> Tetrahydrofolate. Tetrahydrofolate + NAD+ <=> Dihydrofolate + NADH + H+ (R00936, EC 1.5.1.3). Catalysed by dihydrofolate reductase: H3M12_09055.
  Dihydrofolate <=> Tetrahydrofolate. Tetrahydrofolate + NADP+ <=> Dihydrofolate + NADPH + H+ (R00939, EC 1.5.1.3). Catalysed by dihydrofolate reductase: H3M12_09055.
  5'-Methylthioadenosine <=> 5-Methylthio-D-ribose. 5'-Methylthioadenosine + H2O <=> Adenine + 5-Methylthio-D-ribose (R01401, EC 3.2.2.9). Catalysed by adenosylhomocysteine nucleosidase: H3M12_08130.
  Aminoimidazole ribotide <=> 5-Carboxyamino-1-(5-phospho-D-ribosyl)imidazole. ATP + Aminoimidazole ribotide + HCO3- <=> ADP + Orthophosphate + 5-Carboxyamino-1-(5-phospho-D-ribosyl)imidazole (R07404, EC 6.3.4.18). Catalysed by 5-(carboxyamino)imidazole ribonucleotide synthase: H3M12_07015.
  1-(5'-Phosphoribosyl)-5-amino-4-(N-succinocarboxamide)-imidazole <=> 1-(5'-Phosphoribosyl)-5-amino-4-imidazolecarboxamide. 1-(5'-Phosphoribosyl)-5-amino-4-(N-succinocarboxamide)-imidazole <=> Fumarate + 1-(5'-Phosphoribosyl)-5-amino-4-imidazolecarboxamide (R04559, EC 4.3.2.2). Catalysed by adenylosuccinate lyase: purB.
  1-(5'-Phosphoribosyl)-5-amino-4-imidazolecarboxamide <=> 1-(5'-Phosphoribosyl)-5-formamido-4-imidazolecarboxamide. 10-Formyltetrahydrofolate + 1-(5'-Phosphoribosyl)-5-amino-4-imidazolecarboxamide <=> Tetrahydrofolate + 1-(5'-Phosphoribosyl)-5-formamido-4-imidazolecarboxamide (R04560, EC 2.1.2.3). Catalysed by phosphoribosylaminoimidazolecarboxamide formyltransferase / IMP cyclohydrolase: purH (H3M12_09310).
  1-(5'-Phosphoribosyl)-5-formamido-4-imidazolecarboxamide <=> IMP. IMP + H2O <=> 1-(5'-Phosphoribosyl)-5-formamido-4-imidazolecarboxamide (R01127, EC 3.5.4.10). Catalysed by phosphoribosylaminoimidazolecarboxamide formyltransferase / IMP cyclohydrolase: purH.
  Pyruvate <=> (S)-2-Acetolactate. (S)-2-Acetolactate + CO2 <=> 2 Pyruvate (R00226, EC 2.2.1.6). Catalysed by acetolactate synthase I/II/III large subunit: alsS (H3M12_10360).
  2-Oxobutanoate <=> (S)-2-Aceto-2-hydroxybutanoate. Pyruvate + 2-Oxobutanoate <=> (S)-2-Aceto-2-hydroxybutanoate + CO2 (R08648, EC 2.2.1.6). Catalysed by acetolactate synthase I/II/III large subunit: alsS.
  5-Oxopentanoate <=> Glutarate. 5-Oxopentanoate + NAD+ + H2O <=> Glutarate + NADH + H+ (R02401, EC 1.2.1.20). Catalysed by succinate-semialdehyde dehydrogenase / glutarate-semialdehyde dehydrogenase: H3M12_04790, H3M12_11835.
  D-Glycerate <=> 2-Phospho-D-glycerate. D-Glycerate + ATP <=> 2-Phospho-D-glycerate + ADP (R08572, EC 2.7.1.165). Catalysed by glycerate 2-kinase: H3M12_04340.
  L-Glutamate <=> L-Glutamyl-tRNA(Glu). tRNA(Glu) + L-Glutamate + ATP <=> L-Glutamyl-tRNA(Glu) + Diphosphate + AMP (R05578, EC 6.1.1.24). Catalysed by nondiscriminating glutamyl-tRNA synthetase: H3M12_06040.
  Protoporphyrin <=> Heme. Protoporphyrin + Fe2+ <=> Heme + 2 H+ (R00310, EC 4.98.1.1). Catalysed by protoporphyrin/coproporphyrin ferrochelatase: hemH (H3M12_01950).

Name of this pathway: Metabolic pathways - Levilactobacillus suantsaii
KEGG pathway lsua01100
Class: Pathway map
